Metabolic pathways - Afipia carboxidovorans OM5 (Mississippi) (part 1 of 7)
KEGG pathway oca01100
Organism: Afipia carboxidovorans OM5 (Mississippi) (Prokaryotes > Bacteria > Alphaproteobacteria > Afipia)
The steps and any description are KEGG's general ones. This genome's genes are matched to them by orthology.
Class: Pathway map

Fatty acid biosynthesis, elongation (module M00083, complete in this genome):
1. Acetyl-[acyl-carrier protein] + Malonyl-[acyl-carrier protein] <=> Acetoacetyl-[acp]. Acetyl-[acyl-carrier protein] + Malonyl-[acyl-carrier protein] <=> Acetoacetyl-[acp] + CO2 + Acyl-carrier protein (R04355, EC 2.3.1.179, 2.3.1.41). Catalysed by 3-oxoacyl-[acyl-carrier-protein] synthase I: OCAR_4498; 3-oxoacyl-[acyl-carrier-protein] synthase II: fabF (OCAR_6366), fabF (OCAR_6484), OCAR_6500, OCAR_6501.
2. Acetoacetyl-[acp] <=> (3R)-3-Hydroxybutanoyl-[acyl-carrier protein]. (3R)-3-Hydroxybutanoyl-[acyl-carrier protein] + NADP+ <=> Acetoacetyl-[acp] + NADPH + H+ (R04533, EC 1.1.1.100). Catalysed by 3-oxoacyl-[acyl-carrier protein] reductase: fabG (OCAR_6369), OCAR_7097.
3. (3R)-3-Hydroxybutanoyl-[acyl-carrier protein] <=> But-2-enoyl-[acyl-carrier protein]. (3R)-3-Hydroxybutanoyl-[acyl-carrier protein] <=> But-2-enoyl-[acyl-carrier protein] + H2O (R04428, EC 4.2.1.59). Catalysed by 3-hydroxyacyl-[acyl-carrier protein] dehydratase / trans-2-decenoyl-[acyl-carrier protein] isomerase: fabA (OCAR_4497); 3-hydroxyacyl-[acyl-carrier-protein] dehydratase: fabZ (OCAR_5966), OCAR_6499.
4. But-2-enoyl-[acyl-carrier protein] <=> Butyryl-[acp]. Butyryl-[acp] + NAD+ <=> But-2-enoyl-[acyl-carrier protein] + NADH + H+ (R04429, EC 1.3.1.9). Catalysed by enoyl-[acyl-carrier protein] reductase I: OCAR_4499, OCAR_4866, OCAR_6903. Alternatively: Butyryl-[acp] + NADP+ <=> But-2-enoyl-[acyl-carrier protein] + NADPH + H+ (R04430, EC 1.3.1.10). Catalysed by enoyl-[acyl-carrier protein] reductase I: OCAR_4499, OCAR_4866, OCAR_6903.
5. Butyryl-[acp] + Malonyl-[acyl-carrier protein] <=> 3-Oxohexanoyl-[acp]. Butyryl-[acp] + Malonyl-[acyl-carrier protein] <=> 3-Oxohexanoyl-[acp] + CO2 + Acyl-carrier protein (R04952, EC 2.3.1.179, 2.3.1.41). Catalysed by 3-oxoacyl-[acyl-carrier-protein] synthase I: OCAR_4498; 3-oxoacyl-[acyl-carrier-protein] synthase II: fabF, OCAR_6500, OCAR_6501.
6. 3-Oxohexanoyl-[acp] <=> (3R)-3-Hydroxyhexanoyl-[acyl-carrier protein]. (3R)-3-Hydroxyhexanoyl-[acyl-carrier protein] + NADP+ <=> 3-Oxohexanoyl-[acp] + NADPH + H+ (R04953, EC 1.1.1.100). Catalysed by 3-oxoacyl-[acyl-carrier protein] reductase: fabG, OCAR_7097.
7. (3R)-3-Hydroxyhexanoyl-[acyl-carrier protein] <=> trans-Hex-2-enoyl-[acp]. (3R)-3-Hydroxyhexanoyl-[acyl-carrier protein] <=> trans-Hex-2-enoyl-[acp] + H2O (R04954, EC 4.2.1.59). Catalysed by 3-hydroxyacyl-[acyl-carrier protein] dehydratase / trans-2-decenoyl-[acyl-carrier protein] isomerase: fabA; 3-hydroxyacyl-[acyl-carrier-protein] dehydratase: fabZ, OCAR_6499.
8. trans-Hex-2-enoyl-[acp] <=> Hexanoyl-[acp]. Hexanoyl-[acp] + NAD+ <=> trans-Hex-2-enoyl-[acp] + NADH + H+ (R04955, EC 1.3.1.9). Catalysed by enoyl-[acyl-carrier protein] reductase I: OCAR_4499, OCAR_4866, OCAR_6903. Alternatively: Hexanoyl-[acp] + NADP+ <=> trans-Hex-2-enoyl-[acp] + NADPH + H+ (R04956, EC 1.3.1.10). Catalysed by enoyl-[acyl-carrier protein] reductase I: OCAR_4499, OCAR_4866, OCAR_6903.
9. Hexanoyl-[acp] + Malonyl-[acyl-carrier protein] <=> 3-Oxooctanoyl-[acp]. Hexanoyl-[acp] + Malonyl-[acyl-carrier protein] <=> 3-Oxooctanoyl-[acp] + CO2 + Acyl-carrier protein (R04957, EC 2.3.1.179, 2.3.1.41). Catalysed by 3-oxoacyl-[acyl-carrier-protein] synthase I: OCAR_4498; 3-oxoacyl-[acyl-carrier-protein] synthase II: fabF, OCAR_6500, OCAR_6501.
10. 3-Oxooctanoyl-[acp] <=> (3R)-3-Hydroxyoctanoyl-[acyl-carrier protein]. (3R)-3-Hydroxyoctanoyl-[acyl-carrier protein] + NADP+ <=> 3-Oxooctanoyl-[acp] + NADPH + H+ (R04536, EC 1.1.1.100). Catalysed by 3-oxoacyl-[acyl-carrier protein] reductase: fabG, OCAR_7097.
11. (3R)-3-Hydroxyoctanoyl-[acyl-carrier protein] <=> trans-Oct-2-enoyl-[acp]. (3R)-3-Hydroxyoctanoyl-[acyl-carrier protein] <=> trans-Oct-2-enoyl-[acp] + H2O (R04537, EC 4.2.1.59). Catalysed by 3-hydroxyacyl-[acyl-carrier protein] dehydratase / trans-2-decenoyl-[acyl-carrier protein] isomerase: fabA; 3-hydroxyacyl-[acyl-carrier-protein] dehydratase: fabZ, OCAR_6499.
12. trans-Oct-2-enoyl-[acp] <=> Octanoyl-[acp]. Octanoyl-[acp] + NAD+ <=> trans-Oct-2-enoyl-[acp] + NADH + H+ (R04958, EC 1.3.1.9). Catalysed by enoyl-[acyl-carrier protein] reductase I: OCAR_4499, OCAR_4866, OCAR_6903. Alternatively: Octanoyl-[acp] + NADP+ <=> trans-Oct-2-enoyl-[acp] + NADPH + H+ (R04959, EC 1.3.1.10). Catalysed by enoyl-[acyl-carrier protein] reductase I: OCAR_4499, OCAR_4866, OCAR_6903.
13. Octanoyl-[acp] + Malonyl-[acyl-carrier protein] <=> 3-Oxodecanoyl-[acp]. Octanoyl-[acp] + Malonyl-[acyl-carrier protein] <=> 3-Oxodecanoyl-[acp] + CO2 + Acyl-carrier protein (R04960, EC 2.3.1.179, 2.3.1.41). Catalysed by 3-oxoacyl-[acyl-carrier-protein] synthase I: OCAR_4498; 3-oxoacyl-[acyl-carrier-protein] synthase II: fabF, OCAR_6500, OCAR_6501.
14. 3-Oxodecanoyl-[acp] <=> (3R)-3-Hydroxydecanoyl-[acyl-carrier protein]. (3R)-3-Hydroxydecanoyl-[acyl-carrier protein] + NADP+ <=> 3-Oxodecanoyl-[acp] + NADPH (R04534, EC 1.1.1.100). Catalysed by 3-oxoacyl-[acyl-carrier protein] reductase: fabG, OCAR_7097.
15. (3R)-3-Hydroxydecanoyl-[acyl-carrier protein] <=> trans-Dec-2-enoyl-[acp]. (3R)-3-Hydroxydecanoyl-[acyl-carrier protein] <=> trans-Dec-2-enoyl-[acp] + H2O (R04535, EC 4.2.1.59). Catalysed by 3-hydroxyacyl-[acyl-carrier protein] dehydratase / trans-2-decenoyl-[acyl-carrier protein] isomerase: fabA; 3-hydroxyacyl-[acyl-carrier-protein] dehydratase: fabZ, OCAR_6499.
16. trans-Dec-2-enoyl-[acp] <=> Decanoyl-[acp]. Decanoyl-[acp] + NAD+ <=> trans-Dec-2-enoyl-[acp] + NADH + H+ (R04961, EC 1.3.1.9). Catalysed by enoyl-[acyl-carrier protein] reductase I: OCAR_4499, OCAR_4866, OCAR_6903. Alternatively: Decanoyl-[acp] + NADP+ <=> trans-Dec-2-enoyl-[acp] + NADPH + H+ (R04962, EC 1.3.1.10). Catalysed by enoyl-[acyl-carrier protein] reductase I: OCAR_4499, OCAR_4866, OCAR_6903.
17. Decanoyl-[acp] + Malonyl-[acyl-carrier protein] <=> 3-Oxododecanoyl-[acp]. Decanoyl-[acp] + Malonyl-[acyl-carrier protein] <=> 3-Oxododecanoyl-[acp] + CO2 + Acyl-carrier protein (R04963, EC 2.3.1.179, 2.3.1.41). Catalysed by 3-oxoacyl-[acyl-carrier-protein] synthase I: OCAR_4498; 3-oxoacyl-[acyl-carrier-protein] synthase II: fabF, OCAR_6500, OCAR_6501.
18. 3-Oxododecanoyl-[acp] <=> (3R)-3-Hydroxydodecanoyl-[acyl-carrier protein]. (3R)-3-Hydroxydodecanoyl-[acyl-carrier protein] + NADP+ <=> 3-Oxododecanoyl-[acp] + NADPH + H+ (R04964, EC 1.1.1.100). Catalysed by 3-oxoacyl-[acyl-carrier protein] reductase: fabG, OCAR_7097.
19. (3R)-3-Hydroxydodecanoyl-[acyl-carrier protein] <=> trans-Dodec-2-enoyl-[acp]. (3R)-3-Hydroxydodecanoyl-[acyl-carrier protein] <=> trans-Dodec-2-enoyl-[acp] + H2O (R04965, EC 4.2.1.59). Catalysed by 3-hydroxyacyl-[acyl-carrier protein] dehydratase / trans-2-decenoyl-[acyl-carrier protein] isomerase: fabA; 3-hydroxyacyl-[acyl-carrier-protein] dehydratase: fabZ, OCAR_6499.
20. trans-Dodec-2-enoyl-[acp] <=> Dodecanoyl-[acyl-carrier protein]. Dodecanoyl-[acyl-carrier protein] + NAD+ <=> trans-Dodec-2-enoyl-[acp] + NADH + H+ (R04724, EC 1.3.1.9). Catalysed by enoyl-[acyl-carrier protein] reductase I: OCAR_4499, OCAR_4866, OCAR_6903. Alternatively: Dodecanoyl-[acyl-carrier protein] + NADP+ <=> trans-Dodec-2-enoyl-[acp] + NADPH + H+ (R04725, EC 1.3.1.10). Catalysed by enoyl-[acyl-carrier protein] reductase I: OCAR_4499, OCAR_4866, OCAR_6903.
21. Dodecanoyl-[acyl-carrier protein] + Malonyl-[acyl-carrier protein] <=> 3-Oxotetradecanoyl-[acp]. Dodecanoyl-[acyl-carrier protein] + Malonyl-[acyl-carrier protein] <=> 3-Oxotetradecanoyl-[acp] + CO2 + Acyl-carrier protein (R04726, EC 2.3.1.179, 2.3.1.41). Catalysed by 3-oxoacyl-[acyl-carrier-protein] synthase I: OCAR_4498; 3-oxoacyl-[acyl-carrier-protein] synthase II: fabF, OCAR_6500, OCAR_6501.
22. 3-Oxotetradecanoyl-[acp] <=> (3R)-3-Hydroxytetradecanoyl-[acyl-carrier protein]. (3R)-3-Hydroxytetradecanoyl-[acyl-carrier protein] + NADP+ <=> 3-Oxotetradecanoyl-[acp] + NADPH + H+ (R04566, EC 1.1.1.100). Catalysed by 3-oxoacyl-[acyl-carrier protein] reductase: fabG, OCAR_7097.
23. (3R)-3-Hydroxytetradecanoyl-[acyl-carrier protein] <=> trans-Tetradec-2-enoyl-[acp]. (3R)-3-Hydroxytetradecanoyl-[acyl-carrier protein] <=> trans-Tetradec-2-enoyl-[acp] + H2O (R04568, EC 4.2.1.59). Catalysed by 3-hydroxyacyl-[acyl-carrier protein] dehydratase / trans-2-decenoyl-[acyl-carrier protein] isomerase: fabA; 3-hydroxyacyl-[acyl-carrier-protein] dehydratase: fabZ, OCAR_6499.
24. trans-Tetradec-2-enoyl-[acp] <=> Tetradecanoyl-[acp]. Tetradecanoyl-[acp] + NAD+ <=> trans-Tetradec-2-enoyl-[acp] + NADH + H+ (R04966, EC 1.3.1.9). Catalysed by enoyl-[acyl-carrier protein] reductase I: OCAR_4499, OCAR_4866, OCAR_6903. Alternatively: Tetradecanoyl-[acp] + NADP+ <=> trans-Tetradec-2-enoyl-[acp] + NADPH + H+ (R04967, EC 1.3.1.10). Catalysed by enoyl-[acyl-carrier protein] reductase I: OCAR_4499, OCAR_4866, OCAR_6903.
25. Tetradecanoyl-[acp] + Malonyl-[acyl-carrier protein] <=> 3-Oxohexadecanoyl-[acp]. Tetradecanoyl-[acp] + Malonyl-[acyl-carrier protein] <=> 3-Oxohexadecanoyl-[acp] + CO2 + Acyl-carrier protein (R04968, EC 2.3.1.179, 2.3.1.41). Catalysed by 3-oxoacyl-[acyl-carrier-protein] synthase I: OCAR_4498; 3-oxoacyl-[acyl-carrier-protein] synthase II: fabF, OCAR_6500, OCAR_6501.
26. 3-Oxohexadecanoyl-[acp] <=> (3R)-3-Hydroxypalmitoyl-[acyl-carrier protein]. (3R)-3-Hydroxypalmitoyl-[acyl-carrier protein] + NADP+ <=> 3-Oxohexadecanoyl-[acp] + NADPH + H+ (R04543, EC 1.1.1.100). Catalysed by 3-oxoacyl-[acyl-carrier protein] reductase: fabG, OCAR_7097.
27. (3R)-3-Hydroxypalmitoyl-[acyl-carrier protein] <=> trans-Hexadec-2-enoyl-[acp]. (3R)-3-Hydroxypalmitoyl-[acyl-carrier protein] <=> trans-Hexadec-2-enoyl-[acp] + H2O (R04544, EC 4.2.1.59). Catalysed by 3-hydroxyacyl-[acyl-carrier protein] dehydratase / trans-2-decenoyl-[acyl-carrier protein] isomerase: fabA; 3-hydroxyacyl-[acyl-carrier-protein] dehydratase: fabZ, OCAR_6499.
28. trans-Hexadec-2-enoyl-[acp] <=> Hexadecanoyl-[acp]. Hexadecanoyl-[acp] + NAD+ <=> trans-Hexadec-2-enoyl-[acp] + NADH + H+ (R04969, EC 1.3.1.9). Catalysed by enoyl-[acyl-carrier protein] reductase I: OCAR_4499, OCAR_4866, OCAR_6903. Alternatively: Hexadecanoyl-[acp] + NADP+ <=> trans-Hexadec-2-enoyl-[acp] + NADPH + H+ (R04970, EC 1.3.1.10). Catalysed by enoyl-[acyl-carrier protein] reductase I: OCAR_4499, OCAR_4866, OCAR_6903.

beta-Oxidation (module M00087, complete in this genome):
1. Palmitoyl-CoA <=> trans-Hexadec-2-enoyl-CoA. Palmitoyl-CoA + FAD <=> trans-Hexadec-2-enoyl-CoA + FADH2 (R01279, EC 1.3.99.-). Catalysed by acyl-CoA dehydrogenase: OCAR_5221.
2. trans-Hexadec-2-enoyl-CoA <=> (S)-3-Hydroxyhexadecanoyl-CoA. (S)-3-Hydroxyhexadecanoyl-CoA <=> trans-Hexadec-2-enoyl-CoA + H2O (R04738, EC 4.2.1.17). Catalysed by 3-hydroxyacyl-CoA dehydrogenase / enoyl-CoA hydratase / 3-hydroxybutyryl-CoA epimerase: OCAR_5223.
3. (S)-3-Hydroxyhexadecanoyl-CoA <=> 3-Oxopalmitoyl-CoA. (S)-3-Hydroxyhexadecanoyl-CoA + NAD+ <=> 3-Oxopalmitoyl-CoA + NADH + H+ (R04737, EC 1.1.1.35). Catalysed by 3-hydroxyacyl-CoA dehydrogenase / enoyl-CoA hydratase / 3-hydroxybutyryl-CoA epimerase: OCAR_5223.
4. 3-Oxopalmitoyl-CoA <=> Tetradecanoyl-CoA + Acetyl-CoA. Tetradecanoyl-CoA + Acetyl-CoA <=> CoA + 3-Oxopalmitoyl-CoA (R03991, EC 2.3.1.16). Catalysed by acetyl-CoA acyltransferase: OCAR_7442.
5. Tetradecanoyl-CoA <=> trans-Tetradec-2-enoyl-CoA. Tetradecanoyl-CoA + FAD <=> trans-Tetradec-2-enoyl-CoA + FADH2 (R03990, EC 1.3.99.-). Catalysed by acyl-CoA dehydrogenase: OCAR_5221.
6. trans-Tetradec-2-enoyl-CoA <=> (S)-3-Hydroxytetradecanoyl-CoA. (S)-3-Hydroxytetradecanoyl-CoA <=> trans-Tetradec-2-enoyl-CoA + H2O (R04740, EC 4.2.1.17). Catalysed by 3-hydroxyacyl-CoA dehydrogenase / enoyl-CoA hydratase / 3-hydroxybutyryl-CoA epimerase: OCAR_5223.
7. (S)-3-Hydroxytetradecanoyl-CoA <=> 3-Oxotetradecanoyl-CoA. (S)-3-Hydroxytetradecanoyl-CoA + NAD+ <=> 3-Oxotetradecanoyl-CoA + NADH (R04739, EC 1.1.1.35). Catalysed by 3-hydroxyacyl-CoA dehydrogenase / enoyl-CoA hydratase / 3-hydroxybutyryl-CoA epimerase: OCAR_5223.
8. 3-Oxotetradecanoyl-CoA <=> Lauroyl-CoA + Acetyl-CoA. Lauroyl-CoA + Acetyl-CoA <=> CoA + 3-Oxotetradecanoyl-CoA (R03858, EC 2.3.1.16). Catalysed by acetyl-CoA acyltransferase: OCAR_7442.
9. Lauroyl-CoA <=> 2-trans-Dodecenoyl-CoA. Lauroyl-CoA + FAD <=> 2-trans-Dodecenoyl-CoA + FADH2 (R03857, EC 1.3.99.-). Catalysed by acyl-CoA dehydrogenase: OCAR_5221.
10. 2-trans-Dodecenoyl-CoA <=> (S)-3-Hydroxydodecanoyl-CoA. (S)-3-Hydroxydodecanoyl-CoA <=> 2-trans-Dodecenoyl-CoA + H2O (R04170, EC 4.2.1.17). Catalysed by 3-hydroxyacyl-CoA dehydrogenase / enoyl-CoA hydratase / 3-hydroxybutyryl-CoA epimerase: OCAR_5223.
11. (S)-3-Hydroxydodecanoyl-CoA <=> 3-Oxododecanoyl-CoA. (S)-3-Hydroxydodecanoyl-CoA + NAD+ <=> 3-Oxododecanoyl-CoA + NADH + H+ (R04741, EC 1.1.1.35). Catalysed by 3-hydroxyacyl-CoA dehydrogenase / enoyl-CoA hydratase / 3-hydroxybutyryl-CoA epimerase: OCAR_5223.
12. 3-Oxododecanoyl-CoA <=> Decanoyl-CoA + Acetyl-CoA. Decanoyl-CoA + Acetyl-CoA <=> CoA + 3-Oxododecanoyl-CoA (R04742, EC 2.3.1.16). Catalysed by acetyl-CoA acyltransferase: OCAR_7442.
13. Decanoyl-CoA <=> trans-Dec-2-enoyl-CoA. Decanoyl-CoA + FAD <=> trans-Dec-2-enoyl-CoA + FADH2 (R04754, EC 1.3.99.-). Catalysed by acyl-CoA dehydrogenase: OCAR_5221.
14. trans-Dec-2-enoyl-CoA <=> (S)-Hydroxydecanoyl-CoA. (S)-Hydroxydecanoyl-CoA <=> trans-Dec-2-enoyl-CoA + H2O (R04744, EC 4.2.1.17). Catalysed by 3-hydroxyacyl-CoA dehydrogenase / enoyl-CoA hydratase / 3-hydroxybutyryl-CoA epimerase: OCAR_5223.
15. (S)-Hydroxydecanoyl-CoA <=> 3-Oxodecanoyl-CoA. Reaction R04743. No gene is listed for this step.
16. 3-Oxodecanoyl-CoA <=> Octanoyl-CoA + Acetyl-CoA. Octanoyl-CoA + Acetyl-CoA <=> CoA + 3-Oxodecanoyl-CoA (R03778, EC 2.3.1.16). Catalysed by acetyl-CoA acyltransferase: OCAR_7442.
17. Octanoyl-CoA <=> trans-Oct-2-enoyl-CoA. Octanoyl-CoA + FAD <=> trans-Oct-2-enoyl-CoA + FADH2 (R03777, EC 1.3.99.-). Catalysed by acyl-CoA dehydrogenase: OCAR_5221.
18. trans-Oct-2-enoyl-CoA <=> (S)-3-Hydroxyoctanoyl-CoA. (S)-3-Hydroxyoctanoyl-CoA <=> trans-Oct-2-enoyl-CoA + H2O (R04746, EC 4.2.1.17). Catalysed by 3-hydroxyacyl-CoA dehydrogenase / enoyl-CoA hydratase / 3-hydroxybutyryl-CoA epimerase: OCAR_5223.
19. (S)-3-Hydroxyoctanoyl-CoA <=> 3-Oxooctanoyl-CoA. (S)-3-Hydroxyoctanoyl-CoA + NAD+ <=> 3-Oxooctanoyl-CoA + NADH + H+ (R04745, EC 1.1.1.35). Catalysed by 3-hydroxyacyl-CoA dehydrogenase / enoyl-CoA hydratase / 3-hydroxybutyryl-CoA epimerase: OCAR_5223.
20. 3-Oxooctanoyl-CoA <=> Hexanoyl-CoA + Acetyl-CoA. Hexanoyl-CoA + Acetyl-CoA <=> CoA + 3-Oxooctanoyl-CoA (R04747, EC 2.3.1.16). Catalysed by acetyl-CoA acyltransferase: OCAR_7442.
21. Hexanoyl-CoA <=> trans-Hex-2-enoyl-CoA. Hexanoyl-CoA + FAD <=> trans-Hex-2-enoyl-CoA + FADH2 (R04751, EC 1.3.99.-). Catalysed by acyl-CoA dehydrogenase: OCAR_5221.
22. trans-Hex-2-enoyl-CoA <=> (S)-Hydroxyhexanoyl-CoA. (S)-Hydroxyhexanoyl-CoA <=> trans-Hex-2-enoyl-CoA + H2O (R04749, EC 4.2.1.17). Catalysed by 3-hydroxyacyl-CoA dehydrogenase / enoyl-CoA hydratase / 3-hydroxybutyryl-CoA epimerase: OCAR_5223.
23. (S)-Hydroxyhexanoyl-CoA <=> 3-Oxohexanoyl-CoA. (S)-Hydroxyhexanoyl-CoA + NAD+ <=> 3-Oxohexanoyl-CoA + NADH + H+ (R04748, EC 1.1.1.35). Catalysed by 3-hydroxyacyl-CoA dehydrogenase / enoyl-CoA hydratase / 3-hydroxybutyryl-CoA epimerase: OCAR_5223.
24. 3-Oxohexanoyl-CoA <=> Butanoyl-CoA + Acetyl-CoA. Acetyl-CoA + Butanoyl-CoA <=> CoA + 3-Oxohexanoyl-CoA (R01177, EC 2.3.1.16, 2.3.1.9). Catalysed by acetyl-CoA C-acetyltransferase: OCAR_4107, OCAR_4991, OCAR_5222, OCAR_7442.
25. Butanoyl-CoA <=> Crotonoyl-CoA. Butanoyl-CoA + FAD <=> FADH2 + Crotonoyl-CoA (R01175, EC 1.3.99.-). Catalysed by acyl-CoA dehydrogenase: OCAR_5221.
26. Crotonoyl-CoA <=> (S)-3-Hydroxybutanoyl-CoA. (S)-3-Hydroxybutanoyl-CoA <=> Crotonoyl-CoA + H2O (R03026, EC 4.2.1.17). Catalysed by 3-hydroxyacyl-CoA dehydrogenase / enoyl-CoA hydratase / 3-hydroxybutyryl-CoA epimerase: OCAR_5223.
27. (S)-3-Hydroxybutanoyl-CoA <=> Acetoacetyl-CoA. (S)-3-Hydroxybutanoyl-CoA + NAD+ <=> Acetoacetyl-CoA + NADH + H+ (R01975, EC 1.1.1.35). Catalysed by 3-hydroxyacyl-CoA dehydrogenase / enoyl-CoA hydratase / 3-hydroxybutyryl-CoA epimerase: OCAR_5223.
28. Acetoacetyl-CoA <=> Acetyl-CoA. 2 Acetyl-CoA <=> CoA + Acetoacetyl-CoA (R00238, EC 2.3.1.16, 2.3.1.9). Catalysed by acetyl-CoA C-acetyltransferase: OCAR_4107, OCAR_4991, OCAR_5222, OCAR_7442.

Pentose phosphate pathway (Pentose phosphate cycle) (module M00004, complete in this genome):
1. beta-D-Glucose 6-phosphate <=> D-Glucono-1,5-lactone 6-phosphate. beta-D-Glucose 6-phosphate + NADP+ <=> D-Glucono-1,5-lactone 6-phosphate + NADPH + H+ (R02736, EC 1.1.1.363, 1.1.1.49). Catalysed by glucose-6-phosphate 1-dehydrogenase: zwf (OCAR_5068). Alternatively: beta-D-Glucose 6-phosphate + NAD+ <=> D-Glucono-1,5-lactone 6-phosphate + NADH + H+ (R10907, EC 1.1.1.363). Catalysed by glucose-6-phosphate 1-dehydrogenase: zwf.
2. D-Glucono-1,5-lactone 6-phosphate <=> 6-Phospho-D-gluconate. D-Glucono-1,5-lactone 6-phosphate + H2O <=> 6-Phospho-D-gluconate (R02035, EC 3.1.1.31). Catalysed by 6-phosphogluconolactonase: pgl (OCAR_5067).
3. 6-Phospho-D-gluconate <=> D-Ribulose 5-phosphate. 6-Phospho-D-gluconate + NADP+ <=> D-Ribulose 5-phosphate + CO2 + NADPH + H+ (R01528, EC 1.1.1.44). Catalysed by 6-phosphogluconate dehydrogenase: gnd (OCAR_5069). Alternatively: 6-Phospho-D-gluconate + NAD+ <=> D-Ribulose 5-phosphate + CO2 + NADH + H+ (R10221, EC 1.1.1.343). Catalysed by 6-phosphogluconate dehydrogenase: gnd.
4. D-Ribulose 5-phosphate <=> D-Xylulose 5-phosphate (R01529, EC 5.1.3.1). Catalysed by ribulose-phosphate 3-epimerase: rpe (OCAR_5463).
5. From the product of step 3: D-Ribulose 5-phosphate <=> D-Ribose 5-phosphate. D-Ribose 5-phosphate <=> D-Ribulose 5-phosphate (R01056, EC 5.3.1.6). Catalysed by ribose 5-phosphate isomerase A: rpiA (OCAR_6529).
6. D-Ribose 5-phosphate + D-Xylulose 5-phosphate <=> Sedoheptulose 7-phosphate + D-Glyceraldehyde 3-phosphate. Sedoheptulose 7-phosphate + D-Glyceraldehyde 3-phosphate <=> D-Ribose 5-phosphate + D-Xylulose 5-phosphate (R01641, EC 2.2.1.1). Catalysed by transketolase: tkt (OCAR_5071), tkt (OCAR_7310).
7. Sedoheptulose 7-phosphate + D-Glyceraldehyde 3-phosphate <=> D-Erythrose 4-phosphate + D-Fructose 6-phosphate (R08575, EC 2.2.1.2). Catalysed by transaldolase / glucose-6-phosphate isomerase: OCAR_5070.
8. D-Erythrose 4-phosphate + D-Xylulose 5-phosphate <=> D-Fructose 6-phosphate + D-Glyceraldehyde 3-phosphate. D-Fructose 6-phosphate + D-Glyceraldehyde 3-phosphate <=> D-Erythrose 4-phosphate + D-Xylulose 5-phosphate (R01067, EC 2.2.1.1). Catalysed by transketolase: tkt.
9. D-Fructose 6-phosphate <=> alpha-D-Glucose 6-phosphate. alpha-D-Glucose 6-phosphate <=> D-Fructose 6-phosphate (R13199, EC 5.3.1.9). Catalysed by transaldolase / glucose-6-phosphate isomerase: OCAR_5070.
10. alpha-D-Glucose 6-phosphate <=> beta-D-Glucose 6-phosphate (R02739, EC 5.3.1.9). Catalysed by transaldolase / glucose-6-phosphate isomerase: OCAR_5070.

Citrate cycle (TCA cycle, Krebs cycle) (module M00009, complete in this genome):
1. Acetyl-CoA + Oxaloacetate <=> Citrate. Citrate + CoA <=> Acetyl-CoA + H2O + Oxaloacetate (R00351, EC 2.3.3.1, 2.3.3.5). Catalysed by citrate synthase: gltA (OCAR_5971); 2-methylcitrate synthase: OCAR_7075.
2. Citrate <=> Isocitrate. Citrate <=> cis-Aconitate + H2O (R01325, EC 4.2.1.3). Catalysed by aconitate hydratase: acnA (OCAR_4571). Then: Isocitrate <=> cis-Aconitate + H2O (R01900, EC 4.2.1.3). Catalysed by aconitate hydratase: acnA. Alternatively: Citrate <=> Isocitrate (R01324, EC 4.2.1.3). Catalysed by aconitate hydratase: acnA.
3. Isocitrate <=> 2-Oxoglutarate. Isocitrate + NADP+ <=> Oxalosuccinate + NADPH + H+ (R01899, EC 1.1.1.42). Catalysed by isocitrate dehydrogenase: OCAR_5440. Then: Oxalosuccinate <=> 2-Oxoglutarate + CO2 (R00268, EC 1.1.1.42). Catalysed by isocitrate dehydrogenase: OCAR_5440. Alternatively: Isocitrate + NADP+ <=> 2-Oxoglutarate + CO2 + NADPH + H+ (R00267, EC 1.1.1.42). Catalysed by isocitrate dehydrogenase: OCAR_5440.
4. 2-Oxoglutarate + Enzyme N6-(lipoyl)lysine => [Dihydrolipoyllysine-residue succinyltransferase] S-succinyldihydrolipoyllysine. 2-Oxoglutarate + Thiamin diphosphate <=> 3-Carboxy-1-hydroxypropyl-ThPP + CO2 (R00621, EC 1.2.4.2). Catalysed by 2-oxoglutarate dehydrogenase E1 component: sucA (OCAR_4582). Then: 3-Carboxy-1-hydroxypropyl-ThPP + Enzyme N6-(lipoyl)lysine <=> [Dihydrolipoyllysine-residue succinyltransferase] S-succinyldihydrolipoyllysine + Thiamin diphosphate (R03316, EC 1.2.4.2). Catalysed by 2-oxoglutarate dehydrogenase E1 component: sucA. Alternatively: 2-Oxoglutarate + Enzyme N6-(lipoyl)lysine <=> [Dihydrolipoyllysine-residue succinyltransferase] S-succinyldihydrolipoyllysine + CO2 (R01700, EC 1.2.4.2). Catalysed by 2-oxoglutarate dehydrogenase E1 component: sucA.
5. [Dihydrolipoyllysine-residue succinyltransferase] S-succinyldihydrolipoyllysine => Succinyl-CoA + Enzyme N6-(dihydrolipoyl)lysine. Succinyl-CoA + Enzyme N6-(dihydrolipoyl)lysine <=> CoA + [Dihydrolipoyllysine-residue succinyltransferase] S-succinyldihydrolipoyllysine (R02570, EC 2.3.1.61). Catalysed by 2-oxoglutarate dehydrogenase E2 component (dihydrolipoamide succinyltransferase): sucB (OCAR_4583).
6. Enzyme N6-(dihydrolipoyl)lysine <=> Enzyme N6-(lipoyl)lysine. Enzyme N6-(dihydrolipoyl)lysine + NAD+ <=> Enzyme N6-(lipoyl)lysine + NADH + H+ (R07618, EC 1.8.1.4). Catalysed by dihydrolipoyl dehydrogenase: lpdA (OCAR_4585), lpdA (OCAR_6281).
7. Succinyl-CoA <=> Succinate. ATP + Succinate + CoA <=> ADP + Orthophosphate + Succinyl-CoA (R00405, EC 6.2.1.5). Catalysed by succinyl-CoA synthetase alpha subunit: OCAR_6555, sucD (OCAR_6565), sucD (OCAR_6736); succinyl-CoA synthetase beta subunit: OCAR_6554, OCAR_6566, OCAR_6737.
8. Succinate <=> Fumarate. Quinone + Succinate <=> Hydroquinone + Fumarate (R02164, EC 1.3.5.1). Catalysed by succinate dehydrogenase flavoprotein subunit: sdhA (OCAR_4289); succinate dehydrogenase iron-sulfur subunit: OCAR_4290; succinate dehydrogenase cytochrome b subunit: sdhC (OCAR_4287); succinate dehydrogenase membrane anchor subunit: sdhD (OCAR_4288).
9. Fumarate <=> (S)-Malate. (S)-Malate <=> Fumarate + H2O (R01082, EC 4.2.1.2). Catalysed by fumarate hydratase, class I: OCAR_5410; fumarate hydratase, class II: fumC (OCAR_5274).
10. (S)-Malate <=> Oxaloacetate. (S)-Malate + NAD+ <=> Oxaloacetate + NADH + H+ (R00342, EC 1.1.1.37). Catalysed by malate dehydrogenase: OCAR_4581.

Valine/isoleucine biosynthesis, pyruvate => valine / 2-oxobutanoate => isoleucine (module M00019, complete in this genome):
1. Pyruvate <=> (S)-2-Acetolactate. (S)-2-Acetolactate + CO2 <=> 2 Pyruvate (R00226, EC 2.2.1.6). Catalysed by acetolactate synthase I/II/III large subunit: ilvB (OCAR_5290); acetolactate synthase I/III small subunit: ilvN (OCAR_5291).
2. (S)-2-Acetolactate <=> 3-Hydroxy-3-methyl-2-oxobutanoic acid (R05071, EC 1.1.1.86). Catalysed by ketol-acid reductoisomerase: ilvC (OCAR_5292).
3. 3-Hydroxy-3-methyl-2-oxobutanoic acid => (R)-2,3-Dihydroxy-3-methylbutanoate. (R)-2,3-Dihydroxy-3-methylbutanoate + NADP+ <=> 3-Hydroxy-3-methyl-2-oxobutanoic acid + NADPH + H+ (R04440, EC 1.1.1.86). Catalysed by ketol-acid reductoisomerase: ilvC.
Alternative to steps 2-3: (S)-2-Acetolactate => (R)-2,3-Dihydroxy-3-methylbutanoate. (R)-2,3-Dihydroxy-3-methylbutanoate + NADP+ <=> (S)-2-Acetolactate + NADPH + H+ (R04439, EC 1.1.1.86). Catalysed by ketol-acid reductoisomerase: ilvC.
4. (R)-2,3-Dihydroxy-3-methylbutanoate <=> 3-Methyl-2-oxobutanoic acid. (R)-2,3-Dihydroxy-3-methylbutanoate <=> 3-Methyl-2-oxobutanoic acid + H2O (R04441, EC 4.2.1.9). Catalysed by dihydroxy-acid dehydratase: ilvD (OCAR_4462), OCAR_6075, ilvD (OCAR_6278).
5. 3-Methyl-2-oxobutanoic acid <=> L-Valine. L-Valine + 2-Oxoglutarate <=> 3-Methyl-2-oxobutanoic acid + L-Glutamate (R01214, EC 2.6.1.42). Catalysed by branched-chain amino acid aminotransferase: OCAR_5218, ilvE (OCAR_7205).
6. New starting compound: 2-Oxobutanoate <=> (S)-2-Aceto-2-hydroxybutanoate. Pyruvate + 2-Oxobutanoate <=> (S)-2-Aceto-2-hydroxybutanoate + CO2 (R08648, EC 2.2.1.6). Catalysed by acetolactate synthase I/II/III large subunit: ilvB; acetolactate synthase I/III small subunit: ilvN.
7. (S)-2-Aceto-2-hydroxybutanoate <=> (R)-3-Hydroxy-3-methyl-2-oxopentanoate (R05069, EC 1.1.1.86). Catalysed by ketol-acid reductoisomerase: ilvC.
8. (R)-3-Hydroxy-3-methyl-2-oxopentanoate => (R)-2,3-Dihydroxy-3-methylpentanoate. (R)-2,3-Dihydroxy-3-methylpentanoate + NADP+ <=> (R)-3-Hydroxy-3-methyl-2-oxopentanoate + NADPH + H+ (R05068, EC 1.1.1.86). Catalysed by ketol-acid reductoisomerase: ilvC.
9. (R)-2,3-Dihydroxy-3-methylpentanoate <=> (S)-3-Methyl-2-oxopentanoic acid. (R)-2,3-Dihydroxy-3-methylpentanoate <=> (S)-3-Methyl-2-oxopentanoic acid + H2O (R05070, EC 4.2.1.9). Catalysed by dihydroxy-acid dehydratase: ilvD, OCAR_6075.
10. (S)-3-Methyl-2-oxopentanoic acid <=> L-Isoleucine. L-Isoleucine + 2-Oxoglutarate <=> (S)-3-Methyl-2-oxopentanoic acid + L-Glutamate (R02199, EC 2.6.1.42). Catalysed by branched-chain amino acid aminotransferase: OCAR_5218, ilvE.

De novo purine biosynthesis, PRPP + glutamine => IMP (module M00048, complete in this genome):
1. 5-Phospho-alpha-D-ribose 1-diphosphate + L-Glutamine <=> 5-Phosphoribosylamine. 5-Phosphoribosylamine + Diphosphate + L-Glutamate <=> L-Glutamine + 5-Phospho-alpha-D-ribose 1-diphosphate + H2O (R01072, EC 2.4.2.14). Catalysed by amidophosphoribosyltransferase: purF (OCAR_6382).
2. 5-Phosphoribosylamine <=> 5'-Phosphoribosylglycinamide. ATP + 5-Phosphoribosylamine + Glycine <=> ADP + Orthophosphate + 5'-Phosphoribosylglycinamide (R04144, EC 6.3.4.13). Catalysed by phosphoribosylamine---glycine ligase: purD (OCAR_7246).
3. 5'-Phosphoribosylglycinamide <=> 5'-Phosphoribosyl-N-formylglycinamide. 10-Formyltetrahydrofolate + 5'-Phosphoribosylglycinamide <=> Tetrahydrofolate + 5'-Phosphoribosyl-N-formylglycinamide (R04325, EC 2.1.2.2). Catalysed by phosphoribosylglycinamide formyltransferase 1: purN (OCAR_6344).
4. 5'-Phosphoribosyl-N-formylglycinamide <=> 2-(Formamido)-N1-(5'-phosphoribosyl)acetamidine. ATP + 5'-Phosphoribosyl-N-formylglycinamide + L-Glutamine + H2O <=> ADP + Orthophosphate + 2-(Formamido)-N1-(5'-phosphoribosyl)acetamidine + L-Glutamate (R04463, EC 6.3.5.3). Catalysed by phosphoribosylformylglycinamidine synthase subunit PurS: purS (OCAR_5450); phosphoribosylformylglycinamidine synthase subunit PurQ / glutaminase: purQ (OCAR_5451); phosphoribosylformylglycinamidine synthase subunit PurL: purL (OCAR_5452).
5. 2-(Formamido)-N1-(5'-phosphoribosyl)acetamidine <=> Aminoimidazole ribotide. ATP + 2-(Formamido)-N1-(5'-phosphoribosyl)acetamidine <=> ADP + Orthophosphate + Aminoimidazole ribotide (R04208, EC 6.3.3.1). Catalysed by phosphoribosylformylglycinamidine cyclo-ligase: purM (OCAR_6343).
6. Aminoimidazole ribotide <=> 5-Carboxyamino-1-(5-phospho-D-ribosyl)imidazole. ATP + Aminoimidazole ribotide + HCO3- <=> ADP + Orthophosphate + 5-Carboxyamino-1-(5-phospho-D-ribosyl)imidazole (R07404, EC 6.3.4.18). Catalysed by 5-(carboxyamino)imidazole ribonucleotide synthase: purK (OCAR_5103).
7. 5-Carboxyamino-1-(5-phospho-D-ribosyl)imidazole <=> 1-(5-Phospho-D-ribosyl)-5-amino-4-imidazolecarboxylate (R07405, EC 5.4.99.18). Catalysed by 5-(carboxyamino)imidazole ribonucleotide mutase: purE (OCAR_5104).
8. 1-(5-Phospho-D-ribosyl)-5-amino-4-imidazolecarboxylate <=> 1-(5'-Phosphoribosyl)-5-amino-4-(N-succinocarboxamide)-imidazole. ATP + 1-(5-Phospho-D-ribosyl)-5-amino-4-imidazolecarboxylate + L-Aspartate <=> ADP + Orthophosphate + 1-(5'-Phosphoribosyl)-5-amino-4-(N-succinocarboxamide)-imidazole (R04591, EC 6.3.2.6). Catalysed by phosphoribosylaminoimidazole-succinocarboxamide synthase: purC (OCAR_5449).
9. 1-(5'-Phosphoribosyl)-5-amino-4-(N-succinocarboxamide)-imidazole <=> 1-(5'-Phosphoribosyl)-5-amino-4-imidazolecarboxamide. 1-(5'-Phosphoribosyl)-5-amino-4-(N-succinocarboxamide)-imidazole <=> Fumarate + 1-(5'-Phosphoribosyl)-5-amino-4-imidazolecarboxamide (R04559, EC 4.3.2.2). Catalysed by adenylosuccinate lyase: purB (OCAR_5462).
10. 1-(5'-Phosphoribosyl)-5-amino-4-imidazolecarboxamide <=> 1-(5'-Phosphoribosyl)-5-formamido-4-imidazolecarboxamide. 10-Formyltetrahydrofolate + 1-(5'-Phosphoribosyl)-5-amino-4-imidazolecarboxamide <=> Tetrahydrofolate + 1-(5'-Phosphoribosyl)-5-formamido-4-imidazolecarboxamide (R04560, EC 2.1.2.3). Catalysed by phosphoribosylaminoimidazolecarboxamide formyltransferase / IMP cyclohydrolase: purH (OCAR_4337).
11. 1-(5'-Phosphoribosyl)-5-formamido-4-imidazolecarboxamide <=> IMP. IMP + H2O <=> 1-(5'-Phosphoribosyl)-5-formamido-4-imidazolecarboxamide (R01127, EC 3.5.4.10). Catalysed by phosphoribosylaminoimidazolecarboxamide formyltransferase / IMP cyclohydrolase: purH.

Histidine biosynthesis, PRPP => histidine (module M00026, complete in this genome):
1. 5-Phospho-alpha-D-ribose 1-diphosphate <=> 1-(5-Phospho-D-ribosyl)-ATP. 1-(5-Phospho-D-ribosyl)-ATP + Diphosphate <=> ATP + 5-Phospho-alpha-D-ribose 1-diphosphate (R01071, EC 2.4.2.17). Catalysed by ATP phosphoribosyltransferase: OCAR_7263; ATP phosphoribosyltransferase regulatory subunit: OCAR_7262.
2. 1-(5-Phospho-D-ribosyl)-ATP <=> Phosphoribosyl-AMP. 1-(5-Phospho-D-ribosyl)-ATP + H2O <=> Phosphoribosyl-AMP + Diphosphate (R04035, EC 3.6.1.31). Catalysed by phosphoribosyl-ATP pyrophosphohydrolase: hisE (OCAR_4400), OCAR_7373.
3. Phosphoribosyl-AMP <=> 5-(5-Phospho-D-ribosylaminoformimino)-1-(5-phosphoribosyl)-imidazole-4-carboxamide. Phosphoribosyl-AMP + H2O <=> 5-(5-Phospho-D-ribosylaminoformimino)-1-(5-phosphoribosyl)-imidazole-4-carboxamide (R04037, EC 3.5.4.19). Catalysed by phosphoribosyl-AMP cyclohydrolase: OCAR_5625.
4. 5-(5-Phospho-D-ribosylaminoformimino)-1-(5-phosphoribosyl)-imidazole-4-carboxamide <=> N-(5'-Phospho-D-1'-ribulosylformimino)-5-amino-1-(5''-phospho-D-ribosyl)-4-imidazolecarboxamide (R04640, EC 5.3.1.16). Catalysed by phosphoribosylformimino-5-aminoimidazole carboxamide ribotide isomerase: hisA (OCAR_4398).
5. N-(5'-Phospho-D-1'-ribulosylformimino)-5-amino-1-(5''-phospho-D-ribosyl)-4-imidazolecarboxamide <=> D-erythro-1-(Imidazol-4-yl)glycerol 3-phosphate. N-(5'-Phospho-D-1'-ribulosylformimino)-5-amino-1-(5''-phospho-D-ribosyl)-4-imidazolecarboxamide + L-Glutamine <=> D-erythro-1-(Imidazol-4-yl)glycerol 3-phosphate + 1-(5'-Phosphoribosyl)-5-amino-4-imidazolecarboxamide + L-Glutamate (R04558, EC 4.3.2.10). Catalysed by imidazole glycerol-phosphate synthase subunit HisF: hisF (OCAR_4399); imidazole glycerol-phosphate synthase subunit HisH: hisH (OCAR_4397).
